Path2Models BMID000000141913: genome-scale metabolic model of Leuconostoc mesenteroides subsp. mesenteroides (strain ATCC 8293 / NCDO 523)
Generated automatically from KEGG and MetaCyc with the SuBliMinaL Toolbox for the Path2Models project (PMID 24180668). The file also holds 736 placeholder transport steps without genes, one for each metabolite, which are not listed.

The model has 664 reactions, 1415 metabolites and 430 genes. Metabolites by compartment: intracellular 692, extracellular 690, biomass 33.
The model assigns no subsystems; reactions are grouped by the KEGG pathway of their KEGG reaction, so a group may be only a fragment of its pathway. Arrows are two-way because the pipeline did not curate directions.

Subsystems (reactions, genes):
- Purine metabolism: 62, 55
- Fatty acid biosynthesis: 47, 16
- Pyrimidine metabolism: 40, 44
- Glycolysis / Gluconeogenesis: 33, 29
- Cysteine and methionine metabolism: 26, 17
- Phenylalanine, tyrosine and tryptophan biosynthesis: 26, 16
- Amino sugar and nucleotide sugar metabolism: 25, 25
- Pyruvate metabolism: 24, 29
- Valine, leucine and isoleucine biosynthesis: 24, 11
- Aminoacyl-tRNA biosynthesis: 24, 25
- One carbon pool by folate: 23, 13
- Arginine and proline metabolism: 23, 14
- Alanine, aspartate and glutamate metabolism: 22, 21
- Glycine, serine and threonine metabolism: 21, 21
- Galactose metabolism: 21, 15
- Starch and sucrose metabolism: 20, 18
- Pentose phosphate pathway: 16, 15
- Reactions with no subsystem: 16, 25
- Pantothenate and CoA biosynthesis: 15, 13
- Peptidoglycan biosynthesis: 15, 12
- Lysine biosynthesis: 14, 17
- Citrate cycle (TCA cycle): 13, 9
- Methane metabolism: 13, 20
- Ubiquinone and other terpenoid-quinone biosynthesis: 13, 9
- Butanoate metabolism: 13, 17
- Glycerophospholipid metabolism: 13, 11
- Carbon fixation in photosynthetic organisms: 12, 9
- Valine, leucine and isoleucine degradation: 12, 7
- Terpenoid backbone biosynthesis: 12, 9
- Carbon fixation pathways in prokaryotes: 12, 21
- Pentose and glucuronate interconversions: 11, 11
- Histidine metabolism: 11, 12
- Thiamine metabolism: 10, 7
- Glyoxylate and dicarboxylate metabolism: 9, 3
- Selenocompound metabolism: 9, 10
- Folate biosynthesis: 9, 3
- Riboflavin metabolism: 9, 5
- Biotin metabolism: 9, 8
- Cyanoamino acid metabolism: 8, 3
- Vitamin B6 metabolism: 8, 3
- Nicotinate and nicotinamide metabolism: 8, 7
- Glutathione metabolism: 7, 10
- Tyrosine metabolism: 7, 7
- Streptomycin biosynthesis: 7, 7
- Fructose and mannose metabolism: 6, 8
- Nitrogen metabolism: 6, 4
- D-Glutamine and D-glutamate metabolism: 6, 6
- Glycerolipid metabolism: 6, 7
- Ascorbate and aldarate metabolism: 5, 8
- Biosynthesis of unsaturated fatty acids: 5, 6
- C5-Branched dibasic acid metabolism: 5, 7
- Phenylalanine metabolism: 5, 2
- Propanoate metabolism: 5, 10
- Carotenoid biosynthesis: 5, 2
- Inositol phosphate metabolism: 4, 2
- Sulfur metabolism: 4, 6
- Polyketide sugar unit biosynthesis: 4, 4
- Porphyrin and chlorophyll metabolism: 4, 3
- Glucosinolate biosynthesis: 3, 1
- Benzoate degradation: 3, 3
- Taurine and hypotaurine metabolism: 3, 5
- D-Alanine metabolism: 3, 4
- Sphingolipid metabolism: 3, 3
- Polycyclic aromatic hydrocarbon degradation: 3, 2
- Novobiocin biosynthesis: 2, 2
- Isoquinoline alkaloid biosynthesis: 2, 1
- Dioxin degradation: 2, 2
- Xylene degradation: 2, 2
- Tropane, piperidine and pyridine alkaloid biosynthesis: 2, 1
- Arachidonic acid metabolism: 2, 1
- Chloroalkane and chloroalkene degradation: 2, 2
- Naphthalene degradation: 2, 2
- Aminobenzoate degradation: 2, 2
- beta-Alanine metabolism: 2, 1
- Lipoic acid metabolism: 2, 1
- Retinol metabolism: 2, 1
- Biosynthesis of siderophore group nonribosomal peptides: 1, 1
- Synthesis and degradation of ketone bodies: 1, 1
- Benzoxazinoid biosynthesis: 1, 1
- Butirosin and neomycin biosynthesis: 1, 1
- Biosynthesis of vancomycin group antibiotics: 1, 1
- Tetracycline biosynthesis: 1, 6
- Aflatoxin biosynthesis: 1, 6
- Zeatin biosynthesis: 1, 1
- Lipopolysaccharide biosynthesis: 1, 1
- Phosphonate and phosphinate metabolism: 1, 1
- Phenylpropanoid biosynthesis: 1, 1
- Biosynthesis of ansamycins: 1, 1

Biomass reaction BIOMASS_REACTION: glycine + L-tyrosine zwitterion + L-aspartate(1-) + L-lysinium(1+) + L-threonine zwitterion + L-isoleucine zwitterion + L-leucine zwitterion + L-valine zwitterion + L-argininium(1+) + L-asparagine zwitterion + glutamate(1-) + L-glutamine zwitterion + L-proline + L-histidine zwitterion + L-alanine zwitterion + L-serine + L-cysteine zwitterion + L-methionine zwitterion + L-phenylalanine + L-tryptophan zwitterion + AMP + GMP(3-) + CMP + UMP(2-) + dAMP + dGMP(2-) + dCMP(2-) + dTMP + glycogen + ATP => ADP + phosphate + biomass